One subsystem of Path2Models BMID000000141919, a genome-scale metabolic model of Ralstonia pickettii (strain 12J): 3 reactions and 1 gene.
The model assigns no subsystems; reactions are grouped by the KEGG pathway of their KEGG reaction, so a group may be only a fragment of its pathway. Arrows are two-way because the pipeline did not curate directions.

- 2 Farnesyl diphosphate ⇌ diphosphate(3-) + presqualene diphosphate in the intracellular. farnesyl-diphosphate:farnesyl-diphosphate farnesyltransferase (EC 2.5.1.-, 2.5.1.103, 2.5.1.21, 2.5.1.96), encoded by MetaCyc_GH94_1916_MONOMER.
- H(+) + presqualene diphosphate + NADPH ⇌ diphosphate(3-) + squalene + NADP(+) in the intracellular. presqualene-diphosphate diphosphate-lyase (reducing, squalene-forming) (EC 1.3.1.-, 1.3.1.96, 2.5.1.21), encoded by MetaCyc_GH94_1916_MONOMER.
- H(+) + squalene + dioxygen + NADPH ⇌ (S)-2,3-epoxysqualene + H2O + NADP(+) in the intracellular. squalene,NADPH:oxygen oxidoreductase (2,3-epoxidizing) (EC 1.14.13.132, 1.14.99.7), no gene assigned.

Subsystem: Sesquiterpenoid and triterpenoid biosynthesis